putrescine degradation V in an organism or community that the file does not name
Subsystem of bsubtilis (hollowjellyfish0405/GEM-Analysis-gapseq-AlphaGEM-Zebrafish), a genome-scale metabolic model of an organism or community that the file does not name. It holds 3 reactions and 11 genes.

reaction | equation | compartment | EC | gene rule | PMID
rxn00653_c0: 3-aminopropanal:NAD+ oxidoreductase | 2 H+ + NADH + beta-Alanine ⇌ H2O + NAD + 3-Aminopropanal | cytosol | 1.2.1.3, 1.1.1.70 | sp_O06478_O06478 or sp_O34660_O34660 or sp_P39616_P39616 or sp_P39634_P39634 or sp_P42236_P42236 or sp_P42412_P42412 or sp_P46329_P46329 or sp_P71016_P71016 or sp_P94358_P94358 or sp_P94391_P94391 or sp_P94428_P94428 | -
rxn01851_c0: 4-aminobutanal:NAD+ 1-oxidoreductase | H2O + NAD + 4-Aminobutanal → 2 H+ + NADH + GABA | cytosol | 1.2.1.3, 1.1.1.70 | sp_O06478_O06478 or sp_O34660_O34660 or sp_P39616_P39616 or sp_P39634_P39634 or sp_P42236_P42236 or sp_P42412_P42412 or sp_P46329_P46329 or sp_P71016_P71016 or sp_P94358_P94358 or sp_P94391_P94391 or sp_P94428_P94428 | -
rxn13788_c0: 1-pyrroline dehydrogenase | 2 H2O + NAD + 1-Pyrroline → 2 H+ + NADH + GABA | cytosol | 1.2.1.19, 1.5.1.35 | sp_O06478_O06478 or sp_O34660_O34660 or sp_P39634_P39634 or sp_P42236_P42236 or sp_P71016_P71016 or sp_P94358_P94358 or sp_P94391_P94391 or sp_P94428_P94428 | -

Genes: sp_O06478_O06478, sp_O34660_O34660, sp_P39616_P39616, sp_P39634_P39634, sp_P42236_P42236, sp_P42412_P42412, sp_P46329_P46329, sp_P71016_P71016, sp_P94358_P94358, sp_P94391_P94391, sp_P94428_P94428